451.12 (emmamglass/PATHGENN): Lysine biosynthesis
Organism: Legionella micdadei
14 reactions and 23 genes.
The model file names no subsystems; reactions are grouped by the subsystem or pathway that their identifiers have in BiGG, VMH, KEGG or MetaCyc, so a group may be only a fragment of its pathway.
Gene identifiers with a prefix, such as hra:EI982_04085, appear to be sequence matches in KEGG and can belong to other species.

1. N-Succinyl-LL-2,6-diaminoheptanedioate amidohydrolase (rxn01973_c), EC 3.5.1.18
   N-Succinyl-L-2,6-diaminopimelate + H2O <-> Succinate + LL-2,6-Diaminopimelate  (cytosol)
   Genes: hra:EI982_04085 or tmc:LMI_1267 or mig:Metig_0919 or loki:Lokiarch_05180

2. Ll-Dap Aminotransferase (rxn24414_c), EC 2.6.1.83
   2-Oxoglutarate + LL-2,6-Diaminopimelate -> tetrahydrodipicolinate + H2O + L-Glutamate + H+  (cytosol)
   Genes: mpy:Mpsy_0364

3. N-Succinyl-L-2,6-Diaminoheptanedioate:2-Oxoglutarate Amino-Transferase (rxn03087_c), EC 2.6.1.17
   2-Oxoglutarate + N-Succinyl-L-2,6-diaminopimelate <-> N-Succinyl-L-2-amino-6-oxopimelate + L-Glutamate  (cytosol)
   Genes: tmc:LMI_3066

4. 2-Aminoadipic Aminotransferase (rxn17384_c), EC 2.6.1.39
   2-Oxoglutarate + L-2-Aminoadipate <-> L-Glutamate + 2-Oxoadipate  (cytosol)
   Genes: otk:C6570_02750

5. Succinyl-Coa:2,3,4,5-Tetrahydropyridine-2,6-Dicarboxylate N-Succinyltransferase (rxn03031_c), EC 2.3.1.117
   H2O + Succinyl-CoA + tetrahydrodipicolinate <-> N-Succinyl-L-2-amino-6-oxopimelate + CoA  (cytosol)
   Genes: tmc:LMI_1268

6. Acetyl-CoA:L-2,3,4,5-tetrahydrodipicolinate N2-acetyltransferase (rxn03030_c), EC 2.3.1.89
   H2O + Acetyl-CoA + tetrahydrodipicolinate <-> L-2-Acetamido-6-oxopimelate + CoA  (cytosol)
   Genes: fre:Franean1_5884

7. (S)-2,3,4,5-tetrahydropyridine-2,6-dicarboxylate:NAD(P)+ oxidoreductase (rxn27816_c), EC 1.3.1.26
   NAD + tetrahydrodipicolinate <-> Dihydrodipicolinate + NADH + H+  (cytosol)
   Genes: tmc:LMI_0144

8. (S)-2,3,4,5-tetrahydropyridine-2,6-dicarboxylate:NAD(P)+ oxidoreductase (rxn27815_c), EC 1.3.1.26
   NADP + tetrahydrodipicolinate <-> NADPH + H+ + Dihydrodipicolinate  (cytosol)
   Genes: tmc:LMI_0144

9. DAPE (rxn27789_c), EC 5.1.1.7
   LL-2,6-Diaminopimelate <-> meso-2,6-Diaminopimelate  (cytosol)
   Genes: tmc:LMI_0486

10. DAP-decarboxylase (rxn27788_c), EC 4.1.1.20
   meso-2,6-Diaminopimelate + H+ -> L-Lysine + CO2  (cytosol)
   Genes: lcj:NCTC11976_01892 or tmc:LMI_1048

11. N6-(L-1,3-Dicarboxypropyl)-L-Lysine:Nad+ Oxidoreductase (L-Lysine-Forming) (rxn00510_c), EC 1.5.1.7
   Saccharopine + H2O + NAD <-> NADH + 2-Oxoglutarate + L-Lysine + H+  (cytosol)
   Genes: bxe:Bxe_A1992

12. Udp-N-Acetylmuramoyl-L-Alanyl-D-Glutamate:(L)-Meso-2,6-Diaminoheptanedioate Gamma-Ligase (Adp-Forming) (rxn02011_c), EC 6.3.2.13
   UDP-N-acetylmuramoyl-L-alanyl-D-glutamate + ATP + meso-2,6-Diaminopimelate -> UDP-N-acetylmuramoyl-L-alanyl-D-gamma-glutamyl-meso-2-6-diaminopimelate + ADP + Phosphate + H+  (cytosol)
   Genes: tmc:LMI_1160 or smur:BWP33_05770

13. UDP-N-acetylmuramoyl-L-alanyl-D-glutamyl-meso-2,6-diaminopimeloyl-D-alanyl-D-alanine synthetase (rxn13914_c), EC 6.3.2.10, 6.3.2.15
   UDP-N-acetylmuramoyl-L-alanyl-D-gamma-glutamyl-meso-2-6-diaminopimelate + ATP + Ala-Ala <-> UDP-N-acetylmuramoyl-L-alanyl-D-glutamyl-6-carboxy-L-lysyl-D-alanyl- D-alanine + ADP + Phosphate + H+  (cytosol)
   Genes: hmo:HM1_1592 or mmc:Mmcs_4665 or tmc:LMI_0316 or dsf:UWK_01734 or halk:CUU95_12670 or net:Neut_0908

14. LysW:L-2-aminoadipate ligase (ADP-forming) (rxn16617_c), EC 6.3.2.-, 6.3.2.43
   C-terminal L-glutamo group(2-) + L-2-Aminoadipate + ATP <-> C-terminal-L-glutamyl-gamma-L-alpha-aminoadipate(3-) + ADP + Phosphate + H+  (cytosol)
   Genes: sol:Ssol_1137

Genes: hra:EI982_04085, tmc:LMI_1267, mig:Metig_0919, loki:Lokiarch_05180, mpy:Mpsy_0364, lcj:NCTC11976_01892, tmc:LMI_1048, fre:Franean1_5884, hmo:HM1_1592, mmc:Mmcs_4665, tmc:LMI_0316, dsf:UWK_01734, halk:CUU95_12670, net:Neut_0908, sol:Ssol_1137, tmc:LMI_3066, tmc:LMI_1268, tmc:LMI_1160, smur:BWP33_05770, bxe:Bxe_A1992, tmc:LMI_0144, otk:C6570_02750, tmc:LMI_0486